One subsystem of EMBL GEMs Corynebacterium ureicelerivorans IMMIB RIV 2301, a genome-scale metabolic model of Corynebacterium ureicelerivorans IMMIB RIV 2301: 95 reactions and 35 genes.
The model file names no subsystems; reactions are grouped by the subsystem or pathway that their identifiers have in BiGG, VMH, KEGG or MetaCyc, so a group may be only a fragment of its pathway.

- 1,2-Diacyl-sn-glycerol (didodecanoyl, n-C12:0) [periplasm] -> 1,2-Diacyl-sn-glycerol (didodecanoyl, n-C12:0) [cytosol]. 1,2 diacylglycerol transport via flipping (periplasm to cytoplasm, n-C12:0), no gene assigned.
- 1,2-Diacyl-sn-glycerol (ditetradecanoyl, n-C14:0) [periplasm] -> 1,2-Diacyl-sn-glycerol (ditetradecanoyl, n-C14:0) [cytosol]. 1,2 diacylglycerol transport via flipping (periplasm to cytoplasm, n-C14:0), no gene assigned.
- 1,2-Diacyl-sn-glycerol (dihexadecanoyl, n-C16:0) [periplasm] -> 1,2-Diacyl-sn-glycerol (dihexadecanoyl, n-C16:0) [cytosol]. 1,2 diacylglycerol transport via flipping (periplasm to cytoplasm, n-C16:0), no gene assigned.
- 1,2-Diacyl-sn-glycerol (dihexadec-9-enoyl, n-C16:1) [periplasm] -> 1,2-Diacyl-sn-glycerol (dihexadec-9-enoyl, n-C16:1) [cytosol]. 1,2 diacylglycerol transport via flipping (periplasm to cytoplasm, n-C16:1), no gene assigned.
- 1,2-Diacyl-sn-glycerol (dioctadecanoyl, n-C18:0) [periplasm] -> 1,2-Diacyl-sn-glycerol (dioctadecanoyl, n-C18:0) [cytosol]. 1,2 diacylglycerol transport via flipping (periplasm to cytoplasm, n-C18:0), no gene assigned.
- 1,2-Diacyl-sn-glycerol (dioctadec-11-enoyl, n-C18:1) [periplasm] -> 1,2-Diacyl-sn-glycerol (dioctadec-11-enoyl, n-C18:1) [cytosol]. 1,2 diacylglycerol transport via flipping (periplasm to cytoplasm, n-C18:1), no gene assigned.
- 2-Acyl-sn-glycero-3-phosphoethanolamine (n-C12:0) [periplasm] -> 2-Acyl-sn-glycero-3-phosphoethanolamine (n-C12:0) [cytosol]. 2-Acyl-sn-glycero-3-phosphoethanolamine (n-C12:0) transporter via facilitated diffusion (periplasm), no gene assigned.
- 2-Acyl-sn-glycero-3-phosphoethanolamine (n-C14:0) [periplasm] -> 2-Acyl-sn-glycero-3-phosphoethanolamine (n-C14:0) [cytosol]. 2-Acyl-sn-glycero-3-phosphoethanolamine (n-C14:0) transporter via facilitated diffusion (periplasm), no gene assigned.
- 2-Acyl-sn-glycero-3-phosphoethanolamine (n-C14:1) [periplasm] -> 2-Acyl-sn-glycero-3-phosphoethanolamine (n-C14:1) [cytosol]. 2-Acyl-sn-glycero-3-phosphoethanolamine (n-C14:1) transporter via facilitated diffusion (periplasm), no gene assigned.
- 2-Acyl-sn-glycero-3-phosphoethanolamine (n-C16:1) [periplasm] -> 2-Acyl-sn-glycero-3-phosphoethanolamine (n-C16:1) [cytosol]. 2-Acyl-sn-glycero-3-phosphoethanolamine (n-C16:1) transporter via facilitated diffusion (periplasm), no gene assigned.
- 2-Acyl-sn-glycero-3-phosphoethanolamine (n-C18:1) [periplasm] -> 2-Acyl-sn-glycero-3-phosphoethanolamine (n-C18:1) [cytosol]. 2-Acyl-sn-glycero-3-phosphoethanolamine (n-C18:1) transporter via facilitated diffusion (periplasm), no gene assigned.
- H+ [periplasm] + 3-Oxoadipate [periplasm] <-> H+ [cytosol] + 3-Oxoadipate [cytosol]. 3OXOADPt LPAREN pp RPAREN, encoded by WP_051952158.1.
- H+ [periplasm] + 4-Hydroxyphenylacetate [periplasm] -> H+ [cytosol] + 4-Hydroxyphenylacetate [cytosol]. 4 hydroxyphenylacetate transport in via proton symport periplasm, encoded by WP_038613274.1.
- 4-Aminobutanoate [periplasm] + H+ [periplasm] -> 4-Aminobutanoate [cytosol] + H+ [cytosol]. 4-aminobutyrate transport in via proton symport (periplasm), encoded by WP_038610961.1 or WP_051952204.1.
- 2-Oxoglutarate [periplasm] + H+ [periplasm] <-> 2-Oxoglutarate [cytosol] + H+ [cytosol]. 2-oxoglutarate reversible transport via symport (periplasm), encoded by WP_051952158.1.
- ATP [cytosol] + H2O [cytosol] + L-Arginine [periplasm] -> ADP [cytosol] + L-Arginine [cytosol] + H+ [cytosol] + Phosphate [cytosol]. L-arginine transport via ABC system (periplasm) (EC 3.6.3.21), encoded by WP_038611318.1 and WP_051952224.1.
- Ornithine [cytosol] + L-Arginine [periplasm] <-> L-Arginine [cytosol] + Ornithine [periplasm]. Arginine/ornithine antiporter (periplasm), encoded by WP_038609059.1.
- L-Aspartate [periplasm] + 3 H+ [periplasm] -> L-Aspartate [cytosol] + 3 H+ [cytosol]. L-asparate transport via proton symport (3 H) (periplasm), encoded by WP_038611579.1.
- Choline [periplasm] + H+ [periplasm] -> Choline [cytosol] + H+ [cytosol]. Choline transport via proton symport (periplasm), encoded by WP_051952155.1.
- H+ [periplasm] + D-Lactate [periplasm] <-> H+ [cytosol] + D-Lactate [cytosol]. D-lactate transport via proton symport (periplasm), encoded by WP_038611055.1.
- Formaldehyde [periplasm] <-> Formaldehyde [cytosol]. Formaldehyde transport via diffusion (periplasm), spontaneous (no gene).
- GTP [cytosol] + H2O [cytosol] + Fe2+ [periplasm] -> Fe2+ [cytosol] + GDP [cytosol] + H+ [cytosol] + Phosphate [cytosol]. Iron (II) transport via ABC system (GTP) (periplasm), encoded by WP_038612675.1.
- GTP [cytosol] + H2O [cytosol] + Fe3+ [periplasm] -> Fe3+ [cytosol] + GDP [cytosol] + H+ [cytosol] + Phosphate [cytosol]. Iron (III) transport via ABC system (GTP) (periplasm), encoded by WP_038612675.1.
- ATP [cytosol] + Enterochelin [cytosol] + H2O [cytosol] -> ADP [cytosol] + H+ [cytosol] + Phosphate [cytosol] + Enterochelin [periplasm]. Enterochelin transport2 via ABC system periplasm, encoded by WP_038613987.1.
- Fumarate [periplasm] + 3 H+ [periplasm] -> Fumarate [cytosol] + 3 H+ [cytosol]. Fumarate transport via proton symport (3 H) (periplasm), encoded by WP_038611579.1.
- Succinate [cytosol] + Fumarate [periplasm] <-> Fumarate [cytosol] + Succinate [periplasm]. Succinate:fumarate antiporter (periplasm), encoded by WP_038611579.1.
- 3 H+ [periplasm] + Succinate [periplasm] -> 3 H+ [cytosol] + Succinate [cytosol]. Succintate transport via proton symport (3 H) (periplasm), encoded by WP_038611579.1.
- ATP [cytosol] + H2O [cytosol] + Sn-Glycero-3-phosphoethanolamine [periplasm] -> ADP [cytosol] + Sn-Glycero-3-phosphoethanolamine [cytosol] + H+ [cytosol] + Phosphate [cytosol]. Sn-glycerol-3-phosphoethanolamine transport via ABC system (periplasm), no gene assigned.
- D-Glucuronate [periplasm] + H+ [periplasm] <-> D-Glucuronate [cytosol] + H+ [cytosol]. D-glucuronate transport via proton symport, reversible (periplasm), encoded by WP_038609022.1.
- ATP [cytosol] + H2O [cytosol] + L-Glutamine [periplasm] -> ADP [cytosol] + L-Glutamine [cytosol] + H+ [cytosol] + Phosphate [cytosol]. L-glutamine transport via ABC system (periplasm) (EC 3.6.3.21), encoded by WP_038611318.1 and WP_051952224.1.
- Glycolate [periplasm] + H+ [periplasm] <-> Glycolate [cytosol] + H+ [cytosol]. Glycolate transport via proton symport, reversible (periplasm), encoded by WP_038611055.1.
- Glycerol [cytosol] <-> Glycerol [periplasm]. Glycerol transport via channel (periplasm), spontaneous (no gene).
- ATP [cytosol] + H2O [cytosol] + Reduced glutathione [periplasm] -> ADP [cytosol] + Reduced glutathione [cytosol] + H+ [cytosol] + Phosphate [cytosol]. Reduced glutathione via ABC system (periplasm), encoded by WP_038609813.1 and WP_038612720.1 and WP_051952131.1 and WP_069202895.1.
- H2O [periplasm] <-> H2O [cytosol]. H2O transport via diffusion (periplasm), spontaneous (no gene).
- H2 [periplasm] <-> H2 [cytosol]. Hydrogen transport diffusion (periplasm), spontaneous (no gene).
- 3-hydroxycinnamic acid [periplasm] + H+ [periplasm] <-> 3-hydroxycinnamic acid [cytosol] + H+ [cytosol]. 3-hydroxycinnamic acid transport via proton symport, reversible (periplasm), encoded by WP_038613402.1.
- H+ [periplasm] + Hexanoate (n-C6:0) [periplasm] <-> H+ [cytosol] + Hexanoate (n-C6:0) [cytosol]. Hexanoate transport via proton symport, reversible (periplasm), no gene assigned.
- ATP [cytosol] + H2O [cytosol] + L-Histidine [periplasm] -> ADP [cytosol] + H+ [cytosol] + L-Histidine [cytosol] + Phosphate [cytosol]. L-histidine transport via ABC system (periplasm) (EC 3.6.3.21), encoded by WP_038611318.1 and WP_051952224.1.
- H+ [periplasm] + L-Histidine [periplasm] <-> H+ [cytosol] + L-Histidine [cytosol]. L-histidine reversible transport via proton symport (periplasm), encoded by WP_084768444.1.
- 3-(3-hydroxy-phenyl)propionate [periplasm] + H+ [periplasm] <-> 3-(3-hydroxy-phenyl)propionate [cytosol] + H+ [cytosol]. 3-(3-hydroxyphenyl)propionate transport via proton symport, reversible (periplasm), encoded by WP_038613402.1.
- H+ [periplasm] + L-Isoleucine [periplasm] <-> H+ [cytosol] + L-Isoleucine [cytosol]. L-isoleucine reversible transport via proton symport (periplasm), encoded by WP_038612716.1.
- H+ [periplasm] + L-Leucine [periplasm] <-> H+ [cytosol] + L-Leucine [cytosol]. L-leucine reversible transport via proton symport (periplasm), encoded by WP_038612716.1.
- H+ [periplasm] + L-Lactate [periplasm] <-> H+ [cytosol] + L-Lactate [cytosol]. L-lactate reversible transport via proton symport (periplasm), encoded by WP_038611055.1.
- ATP [cytosol] + H2O [cytosol] + L-Lysine [periplasm] -> ADP [cytosol] + H+ [cytosol] + L-Lysine [cytosol] + Phosphate [cytosol]. L-lysine transport via ABC system (periplasm) (EC 3.6.3.21), encoded by WP_038611318.1 and WP_051952224.1.
- 3 H+ [periplasm] + L-Malate [periplasm] -> 3 H+ [cytosol] + L-Malate [cytosol]. Malate transport via proton symport (3 H) (periplasm), encoded by WP_038611579.1.
- H+ [periplasm] + Mn2+ [periplasm] -> H+ [cytosol] + Mn2+ [cytosol]. Manganese (Mn+2) transport in via proton symport (periplasm), encoded by WP_034997179.1 and WP_038609553.1 and WP_051952118.1.
- ATP [cytosol] + H2O [cytosol] + 1,2-didodecanoyl-sn-glycerol 3-phosphate [cytosol] -> ADP [cytosol] + H+ [cytosol] + Phosphate [cytosol] + 1,2-didodecanoyl-sn-glycerol 3-phosphate [periplasm]. Phosphatidate transport via ABC system (n-C12:0, periplasm), encoded by WP_038613177.1.
- ATP [cytosol] + H2O [cytosol] + 1,2-ditetradecanoyl-sn-glycerol 3-phosphate [cytosol] -> ADP [cytosol] + H+ [cytosol] + Phosphate [cytosol] + 1,2-ditetradecanoyl-sn-glycerol 3-phosphate [periplasm]. Phosphatidate transport via ABC system (n-C14:0, periplasm), encoded by WP_038613177.1.
- ATP [cytosol] + H2O [cytosol] + 1,2-dihexadecanoyl-sn-glycerol 3-phosphate [cytosol] -> ADP [cytosol] + H+ [cytosol] + Phosphate [cytosol] + 1,2-dihexadecanoyl-sn-glycerol 3-phosphate [periplasm]. Phosphatidate transport via ABC system (n-C16:0, periplasm), encoded by WP_038613177.1.
- ATP [cytosol] + H2O [cytosol] + 1,2-dihexadec-9-enoyl-sn-glycerol 3-phosphate [cytosol] -> ADP [cytosol] + H+ [cytosol] + Phosphate [cytosol] + 1,2-dihexadec-9-enoyl-sn-glycerol 3-phosphate [periplasm]. Phosphatidate transport via ABC system (n-C16:1, periplasm), encoded by WP_038613177.1.
- ATP [cytosol] + H2O [cytosol] + 1,2-dioctadecanoyl-sn-glycerol 3-phosphate [cytosol] -> ADP [cytosol] + H+ [cytosol] + Phosphate [cytosol] + 1,2-dioctadecanoyl-sn-glycerol 3-phosphate [periplasm]. Phosphatidate transport via ABC system (n-C18:0, periplasm), encoded by WP_038613177.1.
- ATP [cytosol] + H2O [cytosol] + 1,2-dioctadec-11-enoyl-sn-glycerol 3-phosphate [cytosol] -> ADP [cytosol] + H+ [cytosol] + Phosphate [cytosol] + 1,2-dioctadec-11-enoyl-sn-glycerol 3-phosphate [periplasm]. Phosphatidate transport via ABC system (n-C18:1, periplasm), encoded by WP_038613177.1.
- ATP [cytosol] + H2O [cytosol] + Phosphatidylethanolamine (didodecanoyl, n-C12:0) [cytosol] -> ADP [cytosol] + H+ [cytosol] + Phosphate [cytosol] + Phosphatidylethanolamine (didodecanoyl, n-C12:0) [periplasm]. Phosphatidylethanolamine transport via ABC system (n-C12:0, periplasm), encoded by WP_038613177.1.
- ATP [cytosol] + H2O [cytosol] + Phosphatidylethanolamine (ditetradecanoyl, n-C14:0) [cytosol] -> ADP [cytosol] + H+ [cytosol] + Phosphate [cytosol] + Phosphatidylethanolamine (ditetradecanoyl, n-C14:0) [periplasm]. Phosphatidylethanolamine transport via ABC system (n-C14:0, periplasm), encoded by WP_038613177.1.
- ATP [cytosol] + H2O [cytosol] + Phosphatidylethanolamine (ditetradec-7-enoyl, n-C14:1) [cytosol] -> ADP [cytosol] + H+ [cytosol] + Phosphate [cytosol] + Phosphatidylethanolamine (ditetradec-7-enoyl, n-C14:1) [periplasm]. Phosphatidylethanolamine transport via ABC system (n-C14:1, periplasm), encoded by WP_038613177.1.
- ATP [cytosol] + H2O [cytosol] + Phosphatidylethanolamine (dihexadecanoyl, n-C16:0) [cytosol] -> ADP [cytosol] + H+ [cytosol] + Phosphate [cytosol] + Phosphatidylethanolamine (dihexadecanoyl, n-C16:0) [periplasm]. Phosphatidylethanolamine transport via ABC system (n-C16:0, periplasm), encoded by WP_038613177.1.
- ATP [cytosol] + H2O [cytosol] + Phosphatidylethanolamine (dihexadec-9enoyl, n-C16:1) [cytosol] -> ADP [cytosol] + H+ [cytosol] + Phosphate [cytosol] + Phosphatidylethanolamine (dihexadec-9enoyl, n-C16:1) [periplasm]. Phosphatidylethanolamine transport via ABC system (n-C16:1, periplasm), encoded by WP_038613177.1.
- ATP [cytosol] + H2O [cytosol] + Phosphatidylethanolamine (dioctadec-11-enoyl, n-C18:1) [cytosol] -> ADP [cytosol] + H+ [cytosol] + Phosphate [cytosol] + Phosphatidylethanolamine (dioctadec-11-enoyl, n-C18:1) [periplasm]. Phosphatidylethanolamine transport via ABC system (n-C18:1, periplasm), encoded by WP_038613177.1.
- ATP [cytosol] + H2O [cytosol] + Phosphatidylglycerol (didodecanoyl, n-C12:0) [cytosol] -> ADP [cytosol] + H+ [cytosol] + Phosphate [cytosol] + Phosphatidylglycerol (didodecanoyl, n-C12:0) [periplasm]. Phosphatidylglycerol transport via ABC system (n-C12:0, periplasm), encoded by WP_038613177.1.
- ATP [cytosol] + H2O [cytosol] + Phosphatidylglycerol (ditetradecanoyl, n-C14:0) [cytosol] -> ADP [cytosol] + H+ [cytosol] + Phosphate [cytosol] + Phosphatidylglycerol (ditetradecanoyl, n-C14:0) [periplasm]. Phosphatidylglycerol transport via ABC system (n-C14:0, periplasm), encoded by WP_038613177.1.
- ATP [cytosol] + H2O [cytosol] + Phosphatidylglycerol (dihexadecanoyl, n-C16:0) [cytosol] -> ADP [cytosol] + H+ [cytosol] + Phosphate [cytosol] + Phosphatidylglycerol (dihexadecanoyl, n-C16:0) [periplasm]. Phosphatidylglycerol transport via ABC system (n-C16:0, periplasm), encoded by WP_038613177.1.
- ATP [cytosol] + H2O [cytosol] + Phosphatidylglycerol (dihexadec-9-enoyl, n-C16:1) [cytosol] -> ADP [cytosol] + H+ [cytosol] + Phosphate [cytosol] + Phosphatidylglycerol (dihexadec-9-enoyl, n-C16:1) [periplasm]. Phosphatidylglycerol transport via ABC system (n-C16:1, periplasm), encoded by WP_038613177.1.
- ATP [cytosol] + H2O [cytosol] + Phosphatidylglycerol (dioctadecanoyl, n-C18:0) [cytosol] -> ADP [cytosol] + H+ [cytosol] + Phosphate [cytosol] + Phosphatidylglycerol (dioctadecanoyl, n-C18:0) [periplasm]. Phosphatidylglycerol transport via ABC system (n-C18:0, periplasm), encoded by WP_038613177.1.
- ATP [cytosol] + H2O [cytosol] + Phosphatidylglycerol (dioctadec-11-enoyl, n-C18:1) [cytosol] -> ADP [cytosol] + H+ [cytosol] + Phosphate [cytosol] + Phosphatidylglycerol (dioctadec-11-enoyl, n-C18:1) [periplasm]. Phosphatidylglycerol transport via ABC system (n-C18:1, periplasm), encoded by WP_038613177.1.
- ATP [cytosol] + H2O [cytosol] + Phosphatidylglycerophosphate (didodecanoyl, n-C12:0) [cytosol] -> ADP [cytosol] + H+ [cytosol] + Phosphate [cytosol] + Phosphatidylglycerophosphate (didodecanoyl, n-C12:0) [periplasm]. Phosphatidylglycerophosphate transport via ABC system (n-C12:0, periplasm), encoded by WP_038613177.1.
- ATP [cytosol] + H2O [cytosol] + Phosphatidylglycerophosphate (ditetradecanoyl, n-C14:0) [cytosol] -> ADP [cytosol] + H+ [cytosol] + Phosphate [cytosol] + Phosphatidylglycerophosphate (ditetradecanoyl, n-C14:0) [periplasm]. Phosphatidylglycerophosphate transport via ABC system (n-C14:0, periplasm), encoded by WP_038613177.1.
- ATP [cytosol] + H2O [cytosol] + Phosphatidylglycerophosphate (dihexadecanoyl, n-C16:0) [cytosol] -> ADP [cytosol] + H+ [cytosol] + Phosphate [cytosol] + Phosphatidylglycerophosphate (dihexadecanoyl, n-C16:0) [periplasm]. Phosphatidylglycerophosphate transport via ABC system (n-C16:0, periplasm), encoded by WP_038613177.1.
- ATP [cytosol] + H2O [cytosol] + Phosphatidylglycerophosphate (dioctadecanoyl, n-C18:0) [cytosol] -> ADP [cytosol] + H+ [cytosol] + Phosphate [cytosol] + Phosphatidylglycerophosphate (dioctadecanoyl, n-C18:0) [periplasm]. Phosphatidylglycerophosphate transport via ABC system (n-C18:0, periplasm), encoded by WP_038613177.1.
- ATP [cytosol] + H2O [cytosol] + Protoheme [cytosol] -> ADP [cytosol] + H+ [cytosol] + Phosphate [cytosol] + Protoheme [periplasm]. Protoheme transport via ABC system (periplasm) (EC 3.6.3.41), no gene assigned.
- H+ [periplasm] + L-Phenylalanine [periplasm] <-> H+ [cytosol] + L-Phenylalanine [cytosol]. L-phenylalanine reversible transport via proton symport (periplasm), encoded by WP_084768444.1.
- 3 Sodium [periplasm] + Phosphate [periplasm] -> 3 Sodium [cytosol] + Phosphate [cytosol]. Phosphate transport in via three Na+ symporter (periplasm), no gene assigned.
- H+ [periplasm] + L-Proline [periplasm] <-> H+ [cytosol] + L-Proline [cytosol]. L-proline reversible transport via proton symport (periplasm), encoded by WP_038611011.1.
- ATP [cytosol] + H2O [cytosol] + Putrescine [periplasm] -> ADP [cytosol] + H+ [cytosol] + Phosphate [cytosol] + Putrescine [cytosol]. Putrescine transport via ABC system (periplasm) (EC 3.6.3.31), encoded by WP_038611258.1.
- ATP [cytosol] + H2O [cytosol] + Salmochelin-S4 [cytosol] -> ADP [cytosol] + H+ [cytosol] + Phosphate [cytosol] + Salmochelin-S4 [periplasm]. Salmochelin S4 transport via ABC system periplasm, encoded by WP_038613987.1.
- H+ [periplasm] + L-Serine [periplasm] <-> H+ [cytosol] + L-Serine [cytosol]. L-serine reversible transport via proton symport (periplasm), encoded by WP_084768373.1.
- Sodium [periplasm] + L-Serine [periplasm] -> Sodium [cytosol] + L-Serine [cytosol]. L-serine via sodium symport (periplasm), encoded by WP_038613497.1.
- H+ [periplasm] + Shikimate [periplasm] -> H+ [cytosol] + Shikimate [cytosol]. Shikimate transport in via proton symport (periplasm), encoded by WP_038610690.1.
- H+ [periplasm] + L-Tryptophan [periplasm] <-> H+ [cytosol] + L-Tryptophan [cytosol]. L-tryptophan reversible transport via proton symport (periplasm), encoded by WP_084768444.1.
- H+ [periplasm] + L-Tyrosine [periplasm] <-> H+ [cytosol] + L-Tyrosine [cytosol]. L-tyrosine reversible transport via proton symport (periplasm), encoded by WP_084768444.1.
- H+ [periplasm] + Uracil [periplasm] -> H+ [cytosol] + Uracil [cytosol]. Uracil transport in via proton symport (periplasm), encoded by WP_038611969.1.
- Urea [periplasm] <-> Urea [cytosol]. Urea transport via facilitate diffusion (periplasm), encoded by WP_069202897.1.
- H+ [periplasm] + Uridine [periplasm] <-> H+ [cytosol] + Uridine [cytosol]. Uridine transport in via proton symport (periplasm), no gene assigned.
- H+ [periplasm] + L-Valine [periplasm] <-> H+ [cytosol] + L-Valine [cytosol]. L-valine reversible transport via proton symport (periplasm), encoded by WP_038612716.1.
- L-Arabinose [periplasm] + H+ [periplasm] <-> L-Arabinose [cytosol] + H+ [cytosol]. L-arabinose transport via proton symport (periplasm), no gene assigned.
- L-Arabinose [cytosol] + H+ [periplasm] -> H+ [cytosol] + L-Arabinose [periplasm]. L-arabinose transport via proton antiport (periplasm), encoded by WP_051952356.1.
- H+ [periplasm] + Arsenate [periplasm] <-> Arsenate [cytosol] + H+ [cytosol]. Arsenate reversible transport via symport (periplasm), no gene assigned.
- Arsenate [cytosol] + Sodium [periplasm] -> Sodium [cytosol] + Arsenate [periplasm]. Arsenate transporter via sodium antiport (periplasm), encoded by WP_038609476.1.
- H+ [periplasm] + D Arabinose [periplasm] -> H+ [cytosol] + D Arabinose [cytosol]. D-arabinose transport via proton symport (periplasm), no gene assigned.
- H+ [periplasm] + D Arabinose [cytosol] -> H+ [cytosol] + D Arabinose [periplasm]. D-arabinose transport via proton antiport (periplasm), encoded by WP_051952356.1.
- Lactose [cytosol] + H+ [periplasm] -> H+ [cytosol] + Lactose [periplasm]. Lactose transport via proton aniport (periplasm), encoded by WP_051952356.1.
- H+ [periplasm] + Lactose [periplasm] <-> H+ [cytosol] + Lactose [cytosol]. Lactose transport via proton symport (periplasm), no gene assigned.
- H+ [periplasm] + Melibiose [periplasm] -> H+ [cytosol] + Melibiose [cytosol]. Melibiose transport in via symport (periplasm), no gene assigned.
- Melibiose [cytosol] + H+ [periplasm] -> H+ [cytosol] + Melibiose [periplasm]. Melibiose transport in via antiport (periplasm), encoded by WP_051952356.1.
- L-Threonine [cytosol] + H+ [periplasm] -> H+ [cytosol] + L-Threonine [periplasm]. L-threonine efflux transport via proton antiport (periplasm), encoded by WP_038609067.1 or WP_051952213.1.
- Sodium [periplasm] + L-Threonine [periplasm] -> Sodium [cytosol] + L-Threonine [cytosol]. L-threonine  via sodium symport (periplasm), encoded by WP_038613497.1.

Subsystem: Transport, Inner Membrane